Cardiolipin Biosynthesis CL(14:1(9Z)/16:1(9Z)/18:0/18:3(9Z,12Z,15Z)) (SMP0097316, PW098339)

Organism: Drosophila melanogaster
Category: Metabolite Pathway / Metabolic

Summary:
Cardiolipin (CL) is an important component of the inner mitochondrial membrane where it constitutes about 20% of the total lipid composition. It is essential for the optimal function of numerous enzymes that are involved in mitochondrial energy metabolism (Wikipedia). Cardiolipin biosynthesis occurs mainly in the mitochondria, but there also exists an alternative synthesis route for CDP-diacylglycerol that takes place in the endoplasmic reticulum. This second route may supplement this pathway. All membrane-localized enzymes are coloured dark green in the image. First, dihydroxyacetone phosphate (or glycerone phosphate) from glycolysis is used by the cytosolic enzyme glycerol-3-phosphate dehydrogenase [NAD(+)] to synthesize sn-glycerol 3-phosphate. Second, the mitochondrial outer membrane enzyme glycerol-3-phosphate acyltransferase esterifies an acyl-group to the sn-1 position of sn-glycerol 3-phosphate to form 1-acyl-sn-glycerol 3-phosphate (lysophosphatidic acid or LPA). Third, the enzyme 1-acyl-sn-glycerol-3-phosphate acyltransferase converts LPA into phosphatidic acid (PA or 1,2-diacyl-sn-glycerol 3-phosphate) by esterifying an acyl-group to the sn-2 position of the glycerol backbone. PA is then transferred to the inner mitochondrial membrane to continue cardiolipin synthesis. Fourth, magnesium-dependent phosphatidate cytidylyltransferase catalyzes the conversion of PA into CDP-diacylglycerol. Fifth, CDP-diacylglycerol--glycerol-3-phosphate 3-phosphatidyltransferase synthesizes phosphatidylglycerophosphate (PGP). Sixth, phosphatidylglycerophosphatase and protein-tyrosine phosphatase dephosphorylates PGP to form phosphatidylglycerol (PG). Last, cardiolipin synthase catalyzes the synthesis of cardiolipin by transferring a phosphatidyl group from a second CDP-diacylglycerol to PG. It requires a divalent metal cation cofactor.

Reactions and transport:
1. NADH + Dihydroxyacetone phosphate + Hydrogen Ion => NAD + Glycerol 3-phosphate; catalyst: Glycerol-3-phosphate dehydrogenase [NAD(+)], cytoplasmic (Gpdh)
2. Myristoleoyl-CoA + Glycerol 3-phosphate => Coenzyme A + LPA(14:1(9Z)/0:0); catalyst: BcDNA.GH07066 (mino)
3. LPA(14:1(9Z)/0:0) + Palmitoleyl-CoA => Coenzyme A + PA(14:1(9Z)/16:1(9Z)); catalyst: 1-acyl-sn-glycerol-3-phosphate acyltransferase (Agpat1)
4. Transport: PA(14:1(9Z)/16:1(9Z)) [Mitochondrial Outer Membrane] => PA(14:1(9Z)/16:1(9Z)) [Mitochondrial Inner Membrane]
5. PA(14:1(9Z)/16:1(9Z)) + Cytidine triphosphate => CDP-DG(14:1(9Z)/16:1(9Z)) + Pyrophosphate; catalyst: Phosphatidate cytidylyltransferase (CdsA-RA); EC 2.7.7.41
6. CDP-DG(14:1(9Z)/16:1(9Z)) + Glycerol 3-phosphate => PGP(14:1(9Z)/16:1(9Z)) + Cytidine monophosphate; catalyst: CDP-diacylglycerol--glycerol-3-phosphate 3-phosphatidyltransferase (PL D); EC 2.7.8.5
7. PGP(14:1(9Z)/16:1(9Z)) + Water => PG(14:1(9Z)/16:1(9Z)) + Phosphate; catalyst: Phosphatidylglycerophosphatase and protein-tyrosine phosphatase 1 (PTPMT1)
8. PG(14:1(9Z)/16:1(9Z)) + CDP-DG(18:0/18:3(9Z,12Z,15Z)) => Cytidine monophosphate + CL(14:1(9Z)/16:1(9Z)/18:0/18:3(9Z,12Z,15Z)); catalyst: Probable cardiolipin synthase (CMP-forming) (CLS)

Linked pathways:
Glycolysis via Dihydroxyacetone phosphate

Proteins:
Phosphatidate cytidylyltransferase (CdsA-RA, B6IDT4); BcDNA.GH07066 (mino, Q9Y137); 1-acyl-sn-glycerol-3-phosphate acyltransferase (Agpat1, Q9VYJ4); Glycerol-3-phosphate dehydrogenase [NAD(+)], cytoplasmic (Gpdh, Q9VML0); CDP-diacylglycerol--glycerol-3-phosphate 3-phosphatidyltransferase (PL D, Q9VE36); Phosphatidylglycerophosphatase and protein-tyrosine phosphatase 1 (PTPMT1, Q9VCI6); Probable cardiolipin synthase (CMP-forming) (CLS, Q9VBN4)

Metabolites:
CDP-DG(14:1(9Z)/16:1(9Z)); CDP-DG(18:0/18:3(9Z,12Z,15Z)); CL(14:1(9Z)/16:1(9Z)/18:0/18:3(9Z,12Z,15Z)); Coenzyme A; Cytidine monophosphate; Cytidine triphosphate; Dihydroxyacetone phosphate; Glycerol 3-phosphate; Hydrogen Ion; LPA(14:1(9Z)/0:0); Myristoleoyl-CoA; NAD; NADH; PA(14:1(9Z)/16:1(9Z)); PG(14:1(9Z)/16:1(9Z)); PGP(14:1(9Z)/16:1(9Z)); Palmitoleyl-CoA; Phosphate; Pyrophosphate; Water

References:
PMID 21676256, PMID 22409430, PMID 21985965, PMID 10731132, PMID 12537568, PMID 12537572